Cardiolipin Biosynthesis CL(16:1(9Z)/20:5(5Z,8Z,11Z,14Z,17Z)/22:5(4Z,7Z,10Z,13Z,16Z)/20:3(11Z,14Z,17Z)) (SMP0211312)

Organism: Homo sapiens
Category: Metabolite Pathway / Metabolic

Description
Cardiolipin (CL) is an important component of the inner mitochondrial membrane where it constitutes about 20% of the total lipid composition. It is essential for the optimal function of numerous enzymes that are involved in mitochondrial energy metabolism (Wikipedia). Cardiolipin biosynthesis occurs mainly in the mitochondria, but there also exists an alternative synthesis route for CDP-diacylglycerol that takes place in the endoplasmic reticulum. This second route may supplement this pathway. All membrane-localized enzymes are coloured dark green in the image. First, dihydroxyacetone phosphate (or glycerone phosphate) from glycolysis is used by the cytosolic enzyme glycerol-3-phosphate dehydrogenase [NAD(+)] to synthesize sn-glycerol 3-phosphate. Second, the mitochondrial outer membrane enzyme glycerol-3-phosphate acyltransferase esterifies an acyl-group to the sn-1 position of sn-glycerol 3-phosphate to form 1-acyl-sn-glycerol 3-phosphate (lysophosphatidic acid or LPA). Third, the enzyme 1-acyl-sn-glycerol-3-phosphate acyltransferase converts LPA into phosphatidic acid (PA or 1,2-diacyl-sn-glycerol 3-phosphate) by esterifying an acyl-group to the sn-2 position of the glycerol backbone. PA is then transferred to the inner mitochondrial membrane to continue cardiolipin synthesis. Fourth, magnesium-dependent phosphatidate cytidylyltransferase catalyzes the conversion of PA into CDP-diacylglycerol. Fifth, CDP-diacylglycerol--glycerol-3-phosphate 3-phosphatidyltransferase synthesizes phosphatidylglycerophosphate (PGP). Sixth, phosphatidylglycerophosphatase and protein-tyrosine phosphatase dephosphorylates PGP to form phosphatidylglycerol (PG). Last, cardiolipin synthase catalyzes the synthesis of cardiolipin by transferring a phosphatidyl group from a second CDP-diacylglycerol to PG. It requires a divalent metal cation cofactor.

Reactions among these elements
1. Dihydroxyacetone phosphate + NADH => Glycerol 3-phosphate + NAD; enzyme: Glycerol-3-phosphate dehydrogenase [NAD(+)], cytoplasmic (GPD1)
2. CDP-DG(16:1(9Z)/20:5(5Z,8Z,11Z,14Z,17Z)) + Glycerol 3-phosphate => PGP(16:1(9Z)/20:5(5Z,8Z,11Z,14Z,17Z)) + Cytidine monophosphate; enzyme: CDP-diacylglycerol--glycerol-3-phosphate 3-phosphatidyltransferase, mitochondrial
3. LysoPA(16:1(9Z)/0:0) + Eicosapentaenoyl-CoA => Coenzyme A + PA(16:1(9Z)/20:5(5Z,8Z,11Z,14Z,17Z)); enzyme: 1-Acyl-sn-glycerol-3-phosphate acyltransferase epsilon

Proteins
Glycerol-3-phosphate dehydrogenase [NAD(+)], cytoplasmic (GPD1, P21695); 1-Acyl-sn-glycerol-3-phosphate acyltransferase epsilon (AGPAT5, Q9NUQ2); Phosphatidate cytidylyltransferase 2 (CDS2, O95674); CDP-diacylglycerol--glycerol-3-phosphate 3-phosphatidyltransferase, mitochondrial (PGS1, Q32NB8); Phosphatidylglycerophosphatase and protein-tyrosine phosphatase 1 (PTPMT1, Q8WUK0); Cardiolipin synthase (CRLS1, Q9UJA2); Glycerol-3-phosphate acyltransferase

Genes in the diagram
GPAM

Metabolites
CDP-DG(16:1(9Z)/20:5(5Z,8Z,11Z,14Z,17Z)); Coenzyme A; Cytidine monophosphate; Cytidine triphosphate; Dihydroxyacetone phosphate; Eicosapentaenoyl-CoA; Glycerol 3-phosphate; Hydrogen Ion; LysoPA(16:1(9Z)/0:0); NAD; NADH; PA(16:1(9Z)/20:5(5Z,8Z,11Z,14Z,17Z)); PG(16:0/16:0); PGP(16:1(9Z)/20:5(5Z,8Z,11Z,14Z,17Z)); Phosphate; Pyrophosphate; Water

References
PMID 16678169, PMID 21173190, PMID 22409430, PMID 16460752, PMID 24549054, PMID 7772607, PMID 14702039, PMID 17974005